A KEGG organism pathway
Organism: Bartonella sp. WD16.2 (Prokaryotes > Bacteria > Alphaproteobacteria > Bartonella)
Genes are placed on KEGG's reference pathway by orthology. The organism may not use every step.

[Reaction sequence 1]
(1) Acetyl-CoA + Oxaloacetate <=> Citrate. Citrate + CoA <=> Acetyl-CoA + H2O + Oxaloacetate (R00351, EC 2.3.3.1). Catalysed by citrate synthase: BWD162_004490.
(2) Citrate => Isocitrate. Citrate <=> cis-Aconitate + H2O (R01325, EC 4.2.1.3). Catalysed by aconitate hydratase A / 2-methylisocitrate dehydratase: BWD162_015810. Then: Isocitrate <=> cis-Aconitate + H2O (R01900, EC 4.2.1.3). Catalysed by aconitate hydratase A / 2-methylisocitrate dehydratase: BWD162_015810. Alternatively: Citrate <=> Isocitrate (R01324, EC 4.2.1.3). Catalysed by aconitate hydratase A / 2-methylisocitrate dehydratase: BWD162_015810.
(3) Isocitrate => 2-Oxoglutarate. Isocitrate + NADP+ <=> Oxalosuccinate + NADPH + H+ (R01899, EC 1.1.1.42). Catalysed by isocitrate dehydrogenase: BWD162_007980. Then: Oxalosuccinate <=> 2-Oxoglutarate + CO2 (R00268, EC 1.1.1.42). Catalysed by isocitrate dehydrogenase: BWD162_007980. Alternatively: Isocitrate + NADP+ <=> 2-Oxoglutarate + CO2 + NADPH + H+ (R00267, EC 1.1.1.42). Catalysed by isocitrate dehydrogenase: BWD162_007980.
(4) 2-Oxoglutarate + Enzyme N6-(lipoyl)lysine => [Dihydrolipoyllysine-residue succinyltransferase] S-succinyldihydrolipoyllysine. 2-Oxoglutarate + Thiamin diphosphate <=> 3-Carboxy-1-hydroxypropyl-ThPP + CO2 (R00621, EC 1.2.4.2). Catalysed by 2-oxoglutarate dehydrogenase E1 component: BWD162_014570. Then: 3-Carboxy-1-hydroxypropyl-ThPP + Enzyme N6-(lipoyl)lysine <=> [Dihydrolipoyllysine-residue succinyltransferase] S-succinyldihydrolipoyllysine + Thiamin diphosphate (R03316, EC 1.2.4.2). Catalysed by 2-oxoglutarate dehydrogenase E1 component: BWD162_014570. Alternatively: 2-Oxoglutarate + Enzyme N6-(lipoyl)lysine <=> [Dihydrolipoyllysine-residue succinyltransferase] S-succinyldihydrolipoyllysine + CO2 (R01700, EC 1.2.4.2). Catalysed by 2-oxoglutarate dehydrogenase E1 component: BWD162_014570.
(5) [Dihydrolipoyllysine-residue succinyltransferase] S-succinyldihydrolipoyllysine => Succinyl-CoA + Enzyme N6-(dihydrolipoyl)lysine. Succinyl-CoA + Enzyme N6-(dihydrolipoyl)lysine <=> CoA + [Dihydrolipoyllysine-residue succinyltransferase] S-succinyldihydrolipoyllysine (R02570, EC 2.3.1.61). Catalysed by 2-oxoglutarate dehydrogenase E2 component (dihydrolipoamide succinyltransferase): BWD162_014560.
(6) Enzyme N6-(dihydrolipoyl)lysine => Enzyme N6-(lipoyl)lysine. Enzyme N6-(dihydrolipoyl)lysine + NAD+ <=> Enzyme N6-(lipoyl)lysine + NADH + H+ (R07618, EC 1.8.1.4). Catalysed by dihydrolipoyl dehydrogenase: BWD162_003870, BWD162_014550.
(7) Succinyl-CoA <=> Succinate. ATP + Succinate + CoA <=> ADP + Orthophosphate + Succinyl-CoA (R00405, EC 6.2.1.5). Catalysed by succinyl-CoA synthetase alpha subunit: BWD162_014580; succinyl-CoA synthetase beta subunit: BWD162_014590.
(8) Succinate <=> Fumarate. Quinone + Succinate <=> Hydroquinone + Fumarate (R02164, EC 1.3.5.1). Catalysed by succinate dehydrogenase flavoprotein subunit: BWD162_013870; succinate dehydrogenase iron-sulfur subunit: BWD162_013860; succinate dehydrogenase cytochrome b subunit: BWD162_013890; succinate dehydrogenase membrane anchor subunit: BWD162_013880.
(9) Fumarate <=> (S)-Malate. (S)-Malate <=> Fumarate + H2O (R01082, EC 4.2.1.2). Catalysed by fumarate hydratase, class II: BWD162_012410.
(10) (S)-Malate <=> Oxaloacetate. (S)-Malate + NAD+ <=> Oxaloacetate + NADH + H+ (R00342, EC 1.1.1.37). Catalysed by malate dehydrogenase: BWD162_014600.

[Reaction sequence 2]
(1) Glycine + Lipoylprotein <=> [Protein]-S8-aminomethyldihydrolipoyllysine + CO2 (R03425, EC 1.4.4.2). Catalysed by glycine cleavage system P protein (glycine dehydrogenase): BWD162_010380.
(2) [Protein]-S8-aminomethyldihydrolipoyllysine + Tetrahydrofolate <=> Dihydrolipoylprotein + 5,10-Methylenetetrahydrofolate + Ammonia (R04125, EC 2.1.2.10). Catalysed by glycine cleavage system T protein (aminomethyltransferase): BWD162_010400.
(3) Dihydrolipoylprotein => Lipoylprotein. Dihydrolipoylprotein + NAD+ <=> Lipoylprotein + NADH + H+ (R03815, EC 1.8.1.4). Catalysed by dihydrolipoyl dehydrogenase: BWD162_003870, BWD162_014550.
(4) From the substrate of step 2: Glycine + Tetrahydrofolate => Ammonia + 5,10-Methylenetetrahydrofolate. Glycine + Tetrahydrofolate + NAD+ <=> 5,10-Methylenetetrahydrofolate + Ammonia + CO2 + NADH + H+ (R01221, EC 1.4.1.27). Catalysed by glycine cleavage system P protein (glycine dehydrogenase): BWD162_010380; dihydrolipoyl dehydrogenase: BWD162_003870, BWD162_014550; glycine cleavage system T protein (aminomethyltransferase): BWD162_010400; glycine cleavage system H protein: BWD162_010390.

[Reaction sequence 3]
(1) (S)-Malate <=> Pyruvate + CO2. (S)-Malate + NADP+ <=> Pyruvate + CO2 + NADPH + H+ (R00216, EC 1.1.1.40). Catalysed by malate dehydrogenase (oxaloacetate-decarboxylating)(NADP+): BWD162_004760, BWD162_015650.
(2) Pyruvate => Phosphoenolpyruvate. ATP + Pyruvate + Orthophosphate <=> AMP + Phosphoenolpyruvate + Diphosphate (R00206, EC 2.7.9.1). Catalysed by pyruvate, orthophosphate dikinase: BWD162_002710.

[Reaction sequence 4 (genes listed for only part of it)]
(1) CO2 + D-Ribulose 1,5-bisphosphate => 3-Phospho-D-glycerate. Reaction R00024. No gene is listed for this step.
(2) 3-Phospho-D-glycerate <=> 3-Phospho-D-glyceroyl phosphate. ATP + 3-Phospho-D-glycerate <=> ADP + 3-Phospho-D-glyceroyl phosphate (R01512, EC 2.7.2.3). Catalysed by phosphoglycerate kinase: BWD162_013390.
(3) 3-Phospho-D-glyceroyl phosphate <=> D-Glyceraldehyde 3-phosphate. D-Glyceraldehyde 3-phosphate + Orthophosphate + NAD+ <=> 3-Phospho-D-glyceroyl phosphate + NADH + H+ (R01061, EC 1.2.1.12). Catalysed by glyceraldehyde 3-phosphate dehydrogenase (phosphorylating): BWD162_013400.
(4) D-Glyceraldehyde 3-phosphate <=> Glycerone phosphate (R01015, EC 5.3.1.1). Catalysed by triosephosphate isomerase (TIM): BWD162_003760.
(5) D-Glyceraldehyde 3-phosphate + Glycerone phosphate <=> D-Fructose 1,6-bisphosphate. D-Fructose 1,6-bisphosphate <=> Glycerone phosphate + D-Glyceraldehyde 3-phosphate (R01068, EC 4.1.2.13). Catalysed by fructose-bisphosphate aldolase, class I: BWD162_013380.
(6) D-Fructose 1,6-bisphosphate => D-Fructose 6-phosphate. D-Fructose 1,6-bisphosphate + H2O <=> D-Fructose 6-phosphate + Orthophosphate (R00762, EC 3.1.3.11). Catalysed by fructose-1,6-bisphosphatase II / sedoheptulose-1,7-bisphosphatase: BWD162_007630.
(7) D-Fructose 6-phosphate + D-Glyceraldehyde 3-phosphate <=> D-Erythrose 4-phosphate + D-Xylulose 5-phosphate (R01067, EC 2.2.1.1). Catalysed by transketolase: BWD162_013410.
(8) D-Erythrose 4-phosphate + Glycerone phosphate => Sedoheptulose 1,7-bisphosphate. Sedoheptulose 1,7-bisphosphate <=> Glycerone phosphate + D-Erythrose 4-phosphate (R01829, EC 4.1.2.13). Catalysed by fructose-bisphosphate aldolase, class I: BWD162_013380.
(9) From the product of step 7: D-Erythrose 4-phosphate + D-Fructose 6-phosphate <=> Sedoheptulose 7-phosphate + D-Glyceraldehyde 3-phosphate. Reaction R08575. No gene is listed for this step.
(10) From the product of step 8: Sedoheptulose 1,7-bisphosphate => Sedoheptulose 7-phosphate. Sedoheptulose 1,7-bisphosphate + H2O <=> Sedoheptulose 7-phosphate + Orthophosphate (R01845, EC 3.1.3.11, 3.1.3.37). Catalysed by fructose-1,6-bisphosphatase II / sedoheptulose-1,7-bisphosphatase: BWD162_007630.
(11) Sedoheptulose 7-phosphate + D-Glyceraldehyde 3-phosphate <=> D-Ribose 5-phosphate + D-Xylulose 5-phosphate (R01641, EC 2.2.1.1). Catalysed by transketolase: BWD162_013410.
(12) D-Ribose 5-phosphate <=> D-Ribulose 5-phosphate (R01056, EC 5.3.1.6). Catalysed by ribose 5-phosphate isomerase A: BWD162_004530.
(13) From the product of step 11: D-Xylulose 5-phosphate <=> D-Ribulose 5-phosphate. D-Ribulose 5-phosphate <=> D-Xylulose 5-phosphate (R01529, EC 5.1.3.1). Catalysed by ribulose-phosphate 3-epimerase: BWD162_007340.
(14) D-Ribulose 5-phosphate => D-Ribulose 1,5-bisphosphate. Reaction R01523. No gene is listed for this step.

[Reaction sequence 5 (genes listed for only part of it)]
(1) alpha-D-Glucose => alpha-D-Glucose 6-phosphate. Reaction R01786 or R02189 or R09085. No gene is listed for this step.
(2) alpha-D-Glucose 6-phosphate <=> D-Fructose 6-phosphate (R13199, EC 5.3.1.9). Catalysed by glucose-6-phosphate isomerase: BWD162_001440.
(3) D-Fructose 6-phosphate => D-Fructose 1,6-bisphosphate. Reaction R00756 or R05805. No gene is listed for this step.
(4) D-Fructose 1,6-bisphosphate <=> Glycerone phosphate + D-Glyceraldehyde 3-phosphate. Reaction R01068 (BWD162_013380), as in step 5 of reaction sequence 4.
(5) Glycerone phosphate <=> D-Glyceraldehyde 3-phosphate. Reaction R01015 (BWD162_003760), as in step 4 of reaction sequence 4.
(6) D-Glyceraldehyde 3-phosphate <=> 3-Phospho-D-glyceroyl phosphate. Reaction R01061 (BWD162_013400), as in step 3 of reaction sequence 4.
(7) 3-Phospho-D-glyceroyl phosphate <=> 3-Phospho-D-glycerate. Reaction R01512 (BWD162_013390), as in step 2 of reaction sequence 4.
(8) 3-Phospho-D-glycerate <=> 2-Phospho-D-glycerate. 2-Phospho-D-glycerate <=> 3-Phospho-D-glycerate (R01518, EC 5.4.2.11). Catalysed by 2,3-bisphosphoglycerate-dependent phosphoglycerate mutase: BWD162_010190.
(9) 2-Phospho-D-glycerate <=> Phosphoenolpyruvate. 2-Phospho-D-glycerate <=> Phosphoenolpyruvate + H2O (R00658, EC 4.2.1.11). Catalysed by enolase 1/2/3: BWD162_003800.
(10) Phosphoenolpyruvate => Pyruvate. Reaction R00200. No gene is listed for this step.

[Further reactions]
  Acetyl-CoA => Malonyl-CoA. ATP + Acetyl-CoA + HCO3- <=> ADP + Orthophosphate + Malonyl-CoA (R00742, EC 6.4.1.2). Catalysed by acetyl-CoA carboxylase, biotin carboxylase subunit: BWD162_005700; acetyl-CoA carboxylase carboxyl transferase subunit alpha: BWD162_014380; acetyl-CoA carboxylase carboxyl transferase subunit beta: BWD162_015080; acetyl-CoA carboxylase biotin carboxyl carrier protein: BWD162_005710.
  Glycine => L-Serine. 5,10-Methylenetetrahydrofolate + Glycine + H2O <=> Tetrahydrofolate + L-Serine (R00945, EC 2.1.2.1). Catalysed by glycine hydroxymethyltransferase: BWD162_004830.
  10-Formyltetrahydrofolate => 5,10-Methenyltetrahydrofolate. 5,10-Methenyltetrahydrofolate + H2O <=> 10-Formyltetrahydrofolate + H+ (R01655, EC 3.5.4.9). Catalysed by methylenetetrahydrofolate dehydrogenase (NADP+) / methenyltetrahydrofolate cyclohydrolase: BWD162_001340.
  5,10-Methenyltetrahydrofolate => 5,10-Methylenetetrahydrofolate. 5,10-Methylenetetrahydrofolate + NADP+ <=> 5,10-Methenyltetrahydrofolate + NADPH (R01220, EC 1.5.1.5). Catalysed by methylenetetrahydrofolate dehydrogenase (NADP+) / methenyltetrahydrofolate cyclohydrolase: BWD162_001340.
  3-Phosphonooxypyruvate => O-Phospho-L-serine. O-Phospho-L-serine + 2-Oxoglutarate <=> 3-Phosphonooxypyruvate + L-Glutamate (R04173, EC 2.6.1.52). Catalysed by phosphoserine aminotransferase: BWD162_001200.
  D-Ribose 5-phosphate <=> 5-Phospho-alpha-D-ribose 1-diphosphate. ATP + D-Ribose 5-phosphate <=> AMP + 5-Phospho-alpha-D-ribose 1-diphosphate (R01049, EC 2.7.6.1). Catalysed by ribose-phosphate pyrophosphokinase: BWD162_009660.
  (Z)-But-2-ene-1,2,3-tricarboxylate <=> (2S,3R)-3-Hydroxybutane-1,2,3-tricarboxylate. (2S,3R)-3-Hydroxybutane-1,2,3-tricarboxylate <=> (Z)-But-2-ene-1,2,3-tricarboxylate + H2O (R04425, EC 4.2.1.99). Catalysed by aconitate hydratase A / 2-methylisocitrate dehydratase: BWD162_015810.
  Pyruvate => Acetyl-CoA. Pyruvate + CoA + NAD+ <=> Acetyl-CoA + CO2 + NADH + H+ (R00209, EC 1.2.1.104). Catalysed by pyruvate dehydrogenase E1 component subunit alpha: BWD162_003830; pyruvate dehydrogenase E1 component subunit beta: BWD162_003840; dihydrolipoyl dehydrogenase: BWD162_003870, BWD162_014550; pyruvate dehydrogenase E2 component (dihydrolipoyllysine-residue acetyltransferase): BWD162_003850.
  2-Oxoglutarate => Succinyl-CoA. 2-Oxoglutarate + CoA + NAD+ <=> Succinyl-CoA + CO2 + NADH + H+ (R08549, EC 1.2.1.105). Catalysed by 2-oxoglutarate dehydrogenase E1 component: BWD162_014570; dihydrolipoyl dehydrogenase: BWD162_003870, BWD162_014550; 2-oxoglutarate dehydrogenase E2 component (dihydrolipoamide succinyltransferase): BWD162_014560.
  alpha-D-Glucose 6-phosphate <=> beta-D-Fructose 6-phosphate (R02740, EC 5.3.1.9). Catalysed by glucose-6-phosphate isomerase: BWD162_001440.
  L-Serine => Ammonia + Pyruvate. L-Serine <=> Pyruvate + Ammonia (R00220, EC 4.3.1.17, 4.3.1.19). Catalysed by L-serine dehydratase: BWD162_004220; threonine dehydratase: BWD162_008680.

The pathway described above: Carbon metabolism - Bartonella sp. WD16.2
KEGG pathway barw01200
Class: Pathway map

[Modules complete in this genome]
  Citrate cycle, first carbon oxidation, oxaloacetate => 2-oxoglutarate (M00010)
  Citrate cycle, second carbon oxidation, 2-oxoglutarate => oxaloacetate (M00011)
  PRPP biosynthesis, ribose-5P => PRPP (M00005)
  Citrate cycle (TCA cycle, Krebs cycle) (M00009)
  Glycine cleavage system (M00621)
  Pyruvate oxidation, pyruvate => acetyl-CoA (M00307)
  CAM (Crassulacean acid metabolism), light (M00169)
